Reactions with no subsystem in Bacillus subtilis subsp. spizizenii (strain TU-B-10)
Subsystem of Path2Models BMID000000141521, a genome-scale metabolic model of Bacillus subtilis subsp. spizizenii (strain TU-B-10). It holds 24 reactions and 44 genes.

1. succinate:acceptor oxidoreductase (MNXR56677_i), EC 1.3.99.1
   AH2 + fumarate(2-) <-> succinate(2-) + an oxidized electron acceptor  (intracellular)
   Genes: sdhB or sdhA or sdhC

2. R02508 (MNXR15065_i), EC 2.5.1.48
   H(+) + succinate(2-) + cystathionine <-> L-cysteine zwitterion + O-succinyl-L-homoserinate(1-)  (intracellular)
   Genes: metI

3. O3-acetyl-L-serine:thiosulfate 2-amino-2-carboxyethyltransferase (reducing, L-cysteine-forming) (MNXR15807_i), EC 2.5.1.47, 2.5.1.49, 4.2.99.8
   H(+) + thioredoxin + trioxidosulfanidosulfate(1-) + O-acetyl-L-serine zwitterion <-> thioredoxin disulfide + acetate + L-cysteine zwitterion + HSO(3)(-)  (intracellular)
   Genes: cysK or GYO_RS35675 or cysK

4. citrate oxaloacetate-lyase (forming acetate from the pro-S carboxymethyl group of citrate) (MNXR1171_i), EC 4.1.3.6
   citrate <-> acetate + oxaloacetate  (intracellular)
   Genes: citA or mmgD or citZ

5. methanol:hydrogen-peroxide oxidoreductase (MNXR4427_i), EC 1.11.1.21, 1.11.1.6, 1.11.1.7
   2 H2O + formaldehyde <-> methanol + hydrogen peroxide  (intracellular)
   Genes: katA or katX or GYO_RS42075

6. Cystathionine L-homocysteine-lyase (deaminating) (MNXR14767_i), EC 4.4.1.8
   H2O + cystathionine <-> homocysteine zwitterion + NH4(+) + pyruvate  (intracellular)
   Genes: metC or GYO_RS35670 or patB

7. 2-Acetolactate pyruvate-lyase (carboxylating) (MNXR56370_i), EC 2.2.1.6
   pyruvate + 2-Hydroxyethyl-ThPP <-> H(+) + 2-acetyllactate + Thiamine diphosphate  (intracellular)
   Genes: ilvN or ilvB or alsS

8. pyruvate:NAD+ 2-oxidoreductase (CoA-acetylating) (MNXR4132_i), EC 1.2.1.-, 1.2.1.51, 1.2.4.1, 1.8.1.4, 2.3.1.12
   CoA + pyruvate + NAD(+) <-> NADH(2-) + CO(2) + acetyl-CoA(4-)  (intracellular)
   Genes: acoA or acoB or acoC or acoL or pdhA or pdhB or pdhC or lpdA or lpdA

9. Acetyl-CoA:carbon-dioxide ligase (ADP-forming) (MNXR48676_i), EC 6.4.1.2
   acetyl-CoA(4-) + Carboxybiotin-carboxyl-carrier protein <-> malonyl-CoA(5-) + Holo-[carboxylase]  (intracellular)
   Genes: GYO_RS32095 or GYO_RS32100 or accC or accB or accA or accD

10. biotin-carboxyl-carrier-protein:carbon-dioxide ligase (ADP-forming) (MNXR48675_i), EC 6.3.4.14
   ATP + bicarbonate + Holo-[carboxylase] <-> Carboxybiotin-carboxyl-carrier protein + ADP + phosphate  (intracellular)
   Genes: GYO_RS32100 or accC or GYO_RS32095 or accB or accA or accD

11. Tetrahydrosarcinapterin + Acetyl-CoA <=> 5-Methyl-H4SPT + CoA + CO (R10219_i), EC 2.3.1.-
   5,6,7,8-tetrahydrosarcinapterin + acetyl-CoA(4-) <-> 5-methyltetrahydrosarcinapterin(4-) + CoA + carbon monoxide(1+)  (intracellular)
   Genes: pucE

12. 3-methyl-2-oxobutanoate:[dihydrolipoyllysine-residue (2-methylpropanoyl)transferase] lipoyllysine 2-oxidoreductase (decarboxylating, acceptor-2-methylpropanoylating) (MNXR48459_i), EC 1.2.4.4
   H(+) + 3-methyl-2-oxobutanoate + Enzyme N6-(lipoyl)lysine <-> CO(2) + [Dihydrolipoyllysine-residue (2-methylpropanoyl)transferase] S-(2-methylpropanoyl)dihydrolipoyllysine  (intracellular)
   Genes: bfmBAB or bfmBAA

13. (S)-3-Methyl-2-oxopentanoate:[dihydrolipoyllysine-residue (2-methylpropanoyl)transferase] lipoyllysine 2-oxidoreductase (decarboxylating, acceptor-2-methylpropanoylating) (MNXR48658_i), EC 1.2.4.4
   H(+) + (S)-3-methyl-2-oxovalerate + Enzyme N6-(lipoyl)lysine <-> CO(2) + [Dihydrolipoyllysine-residue (2-methylpropanoyl)transferase] S-(2-methylbutanoyl)dihydrolipoyllysine  (intracellular)
   Genes: bfmBAB or bfmBAA

14. 4-methyl-2-oxopentanoate:[dihydrolipoyllysine-residue (2-methylpropanoyl)transferase] lipoyllysine 2-oxidoreductase (decarboxylating, acceptor-2-methylpropanoylating) (MNXR48460_i), EC 1.2.4.4
   H(+) + 4-methyl-2-oxopentanoate + Enzyme N6-(lipoyl)lysine <-> CO(2) + [Dihydrolipoyllysine-residue (2-methylpropanoyl)transferase] S-(3-methylbutanoyl)dihydrolipoyllysine  (intracellular)
   Genes: bfmBAB or bfmBAA

15. 2-Oxoglutarate dehydrogenase complex (MNXR595_i), EC 1.2.1.52, 1.2.4.2, 1.8.1.4, 2.3.1.61
   CoA + 2-oxoglutarate + NAD(+) <-> NADH(2-) + CO(2) + succinyl-CoA(5-)  (intracellular)
   Genes: acoL or lpdA or odhB or sucA or lpdA

16. 2-oxoglutarate:[dihydrolipoyllysine-residue succinyltransferase]-lipoyllysine 2-oxidoreductase (decarboxylating, acceptor-succinylating) (MNXR48458_i), EC 1.2.4.2
   2 H(+) + 2-oxoglutarate + Enzyme N6-(lipoyl)lysine <-> CO(2) + [Dihydrolipoyllysine-residue succinyltransferase] S-succinyldihydrolipoyllysine  (intracellular)
   Genes: acoL or lpdA or odhB or sucA or lpdA

17. R09094 (MNXR55423_i)
   H(+) + formate <-> CO(2) + H2  (intracellular)
   Genes: fdhF or fdhF

18. RXN-13158.c (MNXR5662_i), EC 1.1.1.85
   NAD(+) + (2R,3S)-3-isopropylmalate(2-) <-> NADH(2-) + CO(2) + 4-methyl-2-oxopentanoate  (intracellular)
   Genes: leuB

19. L-Histidinol:NAD+ oxidoreductase (MNXR2968_i), EC 1.1.1.23
   3 H(+) + 2 NADH(2-) + L-histidine zwitterion <-> L-histidinol(1+) + H2O + 2 NAD(+)  (intracellular)
   Genes: hisD

20. citrate hydroxymutase (MNXR30608_i), EC 4.2.1.3
   isocitrate(3-) <-> citrate  (intracellular)
   Genes: acnA

21. 3-isopropylmalate dehydratase (MNXR6217_i), EC 4.2.1.33
   (2S)-2-isopropylmalate(2-) <-> (2R,3S)-3-isopropylmalate(2-)  (intracellular)
   Genes: leuC or leuD

22. BIOMASS_REACTION
   glycine + L-tyrosine zwitterion + L-aspartate(1-) + L-lysinium(1+) + L-threonine zwitterion + L-isoleucine zwitterion + L-leucine zwitterion + L-valine zwitterion + L-argininium(1+) + L-asparagine zwitterion + glutamate(1-) + L-glutamine zwitterion + L-proline + L-histidine zwitterion + L-alanine zwitterion + L-serine + L-cysteine zwitterion + L-methionine zwitterion + L-phenylalanine + L-tryptophan zwitterion + AMP + GMP(3-) + CMP + UMP(2-) + dAMP + dGMP(2-) + dCMP(2-) + dTMP + glycogen + ATP -> ADP + phosphate + biomass  (biomass)

23. R07465 (MNXR17319_i)
   2-iminoacetate + C15815 + L-tyrosine zwitterion <-> 4-methyl-5-(2-phosphonatooxyethyl)thiazole(2-)  (intracellular)
   Genes: thiG

24. R07464 (MNXR17318_i)
   4-methyl-5-(2-phosphonatooxyethyl)thiazole(2-) <-> C15815 + 1-deoxy-D-xylulose 5-phosphate(2-) + L-tyrosine zwitterion  (intracellular)
   Genes: thiG

Genes: sdhB, sdhA, sdhC, GYO_RS32100, accC, GYO_RS32095, accB, accA, accD, cysK, GYO_RS35675, ilvN, ilvB, alsS, katA, katX, GYO_RS42075, thiG, metI, metC, GYO_RS35670, patB, bfmBAB, bfmBAA, acnA, acoA, acoB, acoC, acoL, pdhA, pdhB, pdhC, lpdA, odhB, sucA, citA, mmgD, citZ, pucE, fdhF, leuB, leuC, leuD, hisD